Purine and Pyrimidine Biosynthesis in Escherichia coli str. K-12 substr. MG1655
Subsystem of m9-EX_glc__D_e10.0-EX_met__L_e8.33Context_Model (extrevaro/e-merlin), a genome-scale metabolic model of Escherichia coli str. K-12 substr. MG1655. It holds 21 reactions and 19 genes.
The model file names no subsystems; reactions are grouped by the subsystem or pathway that their identifiers have in BiGG, VMH, KEGG or MetaCyc, so a group may be only a fragment of its pathway.

1. Phosphoribosylaminoimidazole carboxylase (mutase rxn) (AIRC3), EC 5.4.99.18
   5-amino-1-(5-phospho-D-ribosyl)imidazole-4-carboxylate ⇌ 5-phosphoribosyl-5-carboxyaminoimidazole  (cytosol)
   Genes: purE [b0523]

2. Adenylosuccinate synthase (ADSS), EC 6.3.4.4
   L-Aspartate + GTP C10H12N5O14P3 + IMP C10H11N4O8P → N6-(1,2-Dicarboxyethyl)-AMP + GDP C10H12N5O11P2 + 2 H+ + Phosphate  (cytosol)
   Genes: purA [b4177]

3. Adenylsuccinate lyase (ADSL1r), EC 4.3.2.2
   N6-(1,2-Dicarboxyethyl)-AMP ⇌ AMP C10H12N5O7P + Fumarate  (cytosol)
   Genes: purB [b1131]

4. Adenylosuccinate lyase (ADSL2r), EC 4.3.2.2
   (S)-2-[5-Amino-1-(5-phospho-D-ribosyl)imidazole-4-carboxamido]succinate ⇌ 5-Amino-1-(5-Phospho-D-ribosyl)imidazole-4-carboxamide + Fumarate  (cytosol)
   Genes: purB [b1131]

5. Phosphoribosylaminoimidazolecarboxamide formyltransferase (AICART), EC 2.1.2.3
   10-Formyltetrahydrofolate + 5-Amino-1-(5-Phospho-D-ribosyl)imidazole-4-carboxamide ⇌ 5-Formamido-1-(5-phospho-D-ribosyl)imidazole-4-carboxamide + 5,6,7,8-Tetrahydrofolate  (cytosol)
   Genes: purH [b4006]

6. IMP cyclohydrolase (IMPC), EC 2.1.2.3, 3.5.4.10
   H2O + IMP C10H11N4O8P ⇌ 5-Formamido-1-(5-phospho-D-ribosyl)imidazole-4-carboxamide  (cytosol)
   Genes: purH [b4006]

7. Fumarate dependent DHORD (DHORDfum), EC 1.3.98.1
   (S)-Dihydroorotate + Fumarate → Orotate C5H3N2O4 + Succinate  (cytosol)

8. Orotate phosphoribosyltransferase (ORPT), EC 2.4.2.10
   Orotidine 5'-phosphate + Diphosphate ⇌ Orotate C5H3N2O4 + 5-Phospho-alpha-D-ribose 1-diphosphate  (cytosol)
   Genes: pyrE [b3642]

9. Glutamine phosphoribosyldiphosphate amidotransferase (GLUPRT), EC 2.4.2.14
   L-Glutamine + H2O + 5-Phospho-alpha-D-ribose 1-diphosphate → L-Glutamate + Diphosphate + 5-Phospho-beta-D-ribosylamine  (cytosol)
   Genes: purF [b2312]

10. Phosphoribosylglycinamide synthase (PRAGSr), EC 6.3.4.13
   ATP C10H12N5O13P3 + Glycine + 5-Phospho-beta-D-ribosylamine ⇌ ADP C10H12N5O10P2 + N1-(5-Phospho-D-ribosyl)glycinamide + H+ + Phosphate  (cytosol)
   Genes: purD [b4005]

11. GAR transformylase-T (GART), EC 2.1.2, 2.1.2.-
   ATP C10H12N5O13P3 + Formate + N1-(5-Phospho-D-ribosyl)glycinamide → ADP C10H12N5O10P2 + N2-Formyl-N1-(5-phospho-D-ribosyl)glycinamide + H+ + Phosphate  (cytosol)
   Genes: purT [b1849]

12. Phosphoribosylformylglycinamidine synthase (PRFGS), EC 6.3.5.3
   ATP C10H12N5O13P3 + N2-Formyl-N1-(5-phospho-D-ribosyl)glycinamide + L-Glutamine + H2O → ADP C10H12N5O10P2 + 2-(Formamido)-N1-(5-phospho-D-ribosyl)acetamidine + L-Glutamate + H+ + Phosphate  (cytosol)
   Genes: purL [b2557]

13. Phosphoribosylaminoimidazole synthase (PRAIS), EC 6.3.3.1
   ATP C10H12N5O13P3 + 2-(Formamido)-N1-(5-phospho-D-ribosyl)acetamidine → ADP C10H12N5O10P2 + 5-amino-1-(5-phospho-D-ribosyl)imidazole + 2 H+ + Phosphate  (cytosol)
   Genes: purM [b2499]

14. Phosphoribosylaminoimidazole carboxylase (AIRC2), EC 6.3.4.18
   5-amino-1-(5-phospho-D-ribosyl)imidazole + ATP C10H12N5O13P3 + Bicarbonate → 5-phosphoribosyl-5-carboxyaminoimidazole + ADP C10H12N5O10P2 + H+ + Phosphate  (cytosol)
   Genes: purK [b0522]

15. Aspartate carbamoyltransferase (ASPCT), EC 2.1.3.2
   L-Aspartate + Carbamoyl phosphate → N-Carbamoyl-L-aspartate + H+ + Phosphate  (cytosol)
   Genes: pyrB [b4245] or (pyrI [b4244] and pyrB [b4245])

16. Dihydroorotase (DHORTS), EC 3.5.2.3
   (S)-Dihydroorotate + H2O ⇌ N-Carbamoyl-L-aspartate + H+  (cytosol)
   Genes: pyrC [b1062]

17. CTP synthase (glutamine) (CTPS2), EC 6.3.4.2
   ATP C10H12N5O13P3 + L-Glutamine + H2O + UTP C9H11N2O15P3 → ADP C10H12N5O10P2 + CTP C9H12N3O14P3 + L-Glutamate + 2 H+ + Phosphate  (cytosol)
   Genes: pyrG [b2780]

18. IMP dehydrogenase (IMPD), EC 1.1.1.205
   H2O + IMP C10H11N4O8P + NAD+ → H+ + NADH + Xanthosine 5'-phosphate  (cytosol)
   Genes: guaB [b2508]

19. GMP synthase (GMPS2), EC 6.3.5.2
   ATP C10H12N5O13P3 + L-Glutamine + H2O + Xanthosine 5'-phosphate → AMP C10H12N5O7P + L-Glutamate + GMP C10H12N5O8P + 2 H+ + Diphosphate  (cytosol)
   Genes: guaA [b2507]

20. Orotidine-5'-phosphate decarboxylase (OMPDC), EC 4.1.1.23
   H+ + Orotidine 5'-phosphate → CO2 + UMP C9H11N2O9P  (cytosol)
   Genes: pyrF [b1281]

21. Phosphoribosylaminoimidazolesuccinocarboxamide synthase (PRASCSi), EC 6.3.2.6
   5-amino-1-(5-phospho-D-ribosyl)imidazole-4-carboxylate + L-Aspartate + ATP C10H12N5O13P3 → (S)-2-[5-Amino-1-(5-phospho-D-ribosyl)imidazole-4-carboxamido]succinate + ADP C10H12N5O10P2 + H+ + Phosphate  (cytosol)
   Genes: purC [b2476]

Genes: purH, purK, purE, purB, purA, pyrB, pyrI, pyrG, pyrC, purF, purT, guaA, guaB, pyrE, pyrF, purD, purM, purC, purL